Pathway: Microbial metabolism in diverse environments - Mogibacterium neglectum
KEGG pathway mnl01120
Organism: Mogibacterium neglectum (Prokaryotes > Bacteria > Clostridia > Mogibacterium)
Genes are placed on KEGG's reference pathway by orthology. The organism may not use every step.
Only part of this genome's gene assignments is listed here.
Class: Pathway map

[Reactions]
Acetyl-CoA <=> Malonyl-CoA. ATP + Acetyl-CoA + HCO3- <=> ADP + Orthophosphate + Malonyl-CoA (R00742, EC 6.4.1.2). Catalysed by acetyl-CoA carboxylase, biotin carboxylase subunit: QU661_02290; acetyl-CoA carboxylase carboxyl transferase subunit alpha: accA (QU661_02300); acetyl-CoA carboxylase carboxyl transferase subunit beta: accD (QU661_02295); acetyl-CoA carboxylase biotin carboxyl carrier protein: QU661_02285.
Acetyl-CoA <=> Pyruvate. 2 Reduced ferredoxin + Acetyl-CoA + CO2 + 2 H+ <=> 2 Oxidized ferredoxin + Pyruvate + CoA (R01196, EC 1.2.7.1, 1.2.7.11). Catalysed by 2-oxoglutarate/2-oxoacid ferredoxin oxidoreductase subunit alpha: vorB (QU661_02265); 2-oxoglutarate/2-oxoacid ferredoxin oxidoreductase subunit beta: QU661_02270; pyruvate-ferredoxin/flavodoxin oxidoreductase: nifJ (QU661_04110).
Acetyl-CoA <=> Pyruvate. Pyruvate + CoA + Oxidized flavodoxin <=> Acetyl-CoA + CO2 + Reduced flavodoxin (R10866, EC 1.2.8.1). Catalysed by pyruvate-ferredoxin/flavodoxin oxidoreductase: nifJ.
Pyruvate <=> Phosphoenolpyruvate. ATP + Pyruvate + Orthophosphate <=> AMP + Phosphoenolpyruvate + Diphosphate (R00206, EC 2.7.9.1). Catalysed by pyruvate, orthophosphate dikinase: ppdK (QU661_05130).
Succinyl-CoA <=> 2-Oxoglutarate. 2 Reduced ferredoxin + Succinyl-CoA + CO2 + 2 H+ <=> 2 Oxidized ferredoxin + 2-Oxoglutarate + CoA (R01197, EC 1.2.7.11, 1.2.7.3). Catalysed by 2-oxoglutarate/2-oxoacid ferredoxin oxidoreductase subunit alpha: vorB; 2-oxoglutarate/2-oxoacid ferredoxin oxidoreductase subunit beta: QU661_02270.
Oxaloacetate + Acetyl-CoA <=> Citrate. Citrate + CoA <=> Acetyl-CoA + H2O + Oxaloacetate (R00351, EC 2.3.3.3). Catalysed by citrate (Re)-synthase: QU661_00605.
2-Oxoglutarate <=> L-Glutamate. L-Glutamate + NADP+ + H2O <=> 2-Oxoglutarate + Ammonia + NADPH + H+ (R00248, EC 1.4.1.13, 1.4.1.4). Catalysed by glutamate dehydrogenase (NADP+): gdhA (QU661_01745); glutamate synthase (NADPH) small chain: gltA (QU661_05210).
3-Phospho-D-glyceroyl phosphate <=> D-Glyceraldehyde 3-phosphate. D-Glyceraldehyde 3-phosphate + Orthophosphate + NAD+ <=> 3-Phospho-D-glyceroyl phosphate + NADH + H+ (R01061, EC 1.2.1.12). Catalysed by glyceraldehyde 3-phosphate dehydrogenase (phosphorylating): gap (QU661_04680), gap (QU661_05670).
D-Glyceraldehyde 3-phosphate <=> Glycerone phosphate (R01015, EC 5.3.1.1). Catalysed by triosephosphate isomerase (TIM): tpiA (QU661_04670).
D-Glyceraldehyde 3-phosphate + Glycerone phosphate <=> D-Fructose 1,6-bisphosphate. D-Fructose 1,6-bisphosphate <=> Glycerone phosphate + D-Glyceraldehyde 3-phosphate (R01068, EC 4.1.2.13). Catalysed by fructose-bisphosphate aldolase, class II: QU661_02185.
D-Fructose 1,6-bisphosphate <=> D-Fructose 6-phosphate. D-Fructose 1,6-bisphosphate + H2O <=> D-Fructose 6-phosphate + Orthophosphate (R00762, EC 3.1.3.11). Catalysed by fructose-1,6-bisphosphatase III: QU661_06155.
D-Erythrose 4-phosphate + Glycerone phosphate <=> Sedoheptulose 1,7-bisphosphate. Sedoheptulose 1,7-bisphosphate <=> Glycerone phosphate + D-Erythrose 4-phosphate (R01829, EC 4.1.2.13). Catalysed by fructose-bisphosphate aldolase, class II: QU661_02185.
D-Ribose 5-phosphate <=> D-Ribulose 5-phosphate (R01056, EC 5.3.1.6). Catalysed by ribose 5-phosphate isomerase B: rpiB (QU661_08095).
D-Xylulose 5-phosphate <=> D-Ribulose 5-phosphate. D-Ribulose 5-phosphate <=> D-Xylulose 5-phosphate (R01529, EC 5.1.3.1). Catalysed by ribulose-phosphate 3-epimerase: rpe (QU661_04455).
Glycine <=> L-Serine. 5,10-Methylenetetrahydrofolate + Glycine + H2O <=> Tetrahydrofolate + L-Serine (R00945, EC 2.1.2.1). Catalysed by glycine hydroxymethyltransferase: glyA (QU661_05495).
2-Phospho-D-glycerate <=> Phosphoenolpyruvate. 2-Phospho-D-glycerate <=> Phosphoenolpyruvate + H2O (R00658, EC 4.2.1.11). Catalysed by enolase 1/2/3: eno (QU661_04665).
Formate + Tetrahydrofolate <=> 10-Formyltetrahydrofolate. Tetrahydrofolate + Formate + ATP <=> ADP + Orthophosphate + 10-Formyltetrahydrofolate (R00943, EC 6.3.4.3). Catalysed by formate--tetrahydrofolate ligase: QU661_02585.
Acetate <=> Acetyl-CoA. ATP + Acetate + CoA <=> ADP + Acetyl-CoA + Orthophosphate (R00229, EC 6.2.1.13). Catalysed by acetate---CoA ligase (ADP-forming): QU661_02025, QU661_05665.
Acetylene <=> Ethylene. Acetylene + Reduced ferredoxin + 2 H+ + ATP + H2O <=> Ethylene + Oxidized ferredoxin + ADP + Orthophosphate (R05496, EC 1.18.6.1). Catalysed by nitrogenase iron protein NifH: QU661_06005, QU661_06010.
Pyruvate <=> Acetyl-CoA. Pyruvate + CoA + NAD+ <=> Acetyl-CoA + CO2 + NADH + H+ (R00209, EC 1.2.1.104). Catalysed by dihydrolipoyl dehydrogenase: lpdA (QU661_08030).
L-Glutamate <=> L-Glutamine. 2 L-Glutamate + NADP+ <=> L-Glutamine + 2-Oxoglutarate + NADPH + H+ (R00114, EC 1.4.1.13). Catalysed by glutamate synthase (NADPH) small chain: gltA.
2-Oxoglutarate <=> Succinyl-CoA. 2-Oxoglutarate + CoA + NAD+ <=> Succinyl-CoA + CO2 + NADH + H+ (R08549, EC 1.2.1.105). Catalysed by dihydrolipoyl dehydrogenase: lpdA.
Isocitrate <=> 2-Oxoglutarate. Isocitrate + NAD+ <=> 2-Oxoglutarate + CO2 + NADH + H+ (R00709, EC 1.1.1.41). Catalysed by isocitrate dehydrogenase (NAD+): QU661_00615.
L-Serine <=> O-Acetyl-L-serine. L-Serine + Acetyl-CoA <=> O-Acetyl-L-serine + CoA (R00586, EC 2.3.1.30). Catalysed by serine O-acetyltransferase: QU661_02510.
Hydrogen sulfide + O-Acetyl-L-serine <=> Acetate + L-Cysteine. O-Acetyl-L-serine + Hydrogen sulfide <=> L-Cysteine + Acetate (R00897, EC 2.5.1.47). Catalysed by cysteine synthase: cysK (QU661_01200).
L-Serine <=> 5,10-Methylenetetrahydromethanopterin. L-Serine + 5,6,7,8-Tetrahydromethanopterin <=> 5,10-Methylenetetrahydromethanopterin + Glycine + H2O (R09099, EC 2.1.2.1). Catalysed by glycine hydroxymethyltransferase: glyA.
2-Phospho-D-glycerate <=> 3-Phospho-D-glycerate (R01518, EC 5.4.2.12). Catalysed by 2,3-bisphosphoglycerate-independent phosphoglycerate mutase: gpmI (QU661_01030).
(S)-Allantoin <=> Allantoate. (S)-Allantoin + H2O <=> Allantoate (R02425, EC 3.5.2.5). Catalysed by allantoinase: allB (QU661_05285), allB (QU661_05295).
(S)-Ureidoglycolate <=> Oxalureate. (S)-Ureidoglycolate + NAD+ <=> Oxalureate + NADH + H+ (R02935, EC 1.1.1.350). Catalysed by ureidoglycolate dehydrogenase (NAD+): allD (QU661_05250).
(S)-Ureidoglycolate <=> Oxalureate. (S)-Ureidoglycolate + NADP+ <=> Oxalureate + NADPH + H+ (R02936, EC 1.1.1.154). Catalysed by ureidoglycolate dehydrogenase (NAD+): allD.
Allantoate <=> (S)-Ureidoglycine. Allantoate + H2O <=> (S)-Ureidoglycine + Ammonia + CO2 (R02423, EC 3.5.3.9). Catalysed by allantoate deiminase: QU661_05225.
(S)-Ureidoglycine <=> (S)-Ureidoglycolate. (S)-Ureidoglycine + H2O <=> (S)-Ureidoglycolate + Ammonia (R05554, EC 3.5.3.26). Catalysed by (S)-ureidoglycine aminohydrolase: allE (QU661_05255).
Nitrogen <=> Ammonia. 16 ATP + Nitrogen + 8 Reduced ferredoxin + 8 H+ + 16 H2O <=> 16 Orthophosphate + 16 ADP + 8 Oxidized ferredoxin + 2 Ammonia + Hydrogen (R05185, EC 1.18.6.1). Catalysed by nitrogenase iron protein NifH: QU661_06005, QU661_06010.
Carbamoyl phosphate <=> Ammonia + CO2. ATP + Ammonia + HCO3- <=> ADP + Carbamoyl phosphate + H2O (R00150, EC 2.7.2.2). Catalysed by carbamate kinase: arcC (QU661_05240).
O-Phospho-L-serine <=> L-Serine. O-Phospho-L-serine + H2O <=> L-Serine + Orthophosphate (R00582, EC 3.1.3.3). Catalysed by phosphoserine / homoserine phosphotransferase: thrH (QU661_06485).
D-Fructose 1-phosphate <=> Glycerone phosphate. D-Fructose 1-phosphate <=> Glycerone phosphate + D-Glyceraldehyde (R02568, EC 4.1.2.13). Catalysed by fructose-bisphosphate aldolase, class II: QU661_02185.
L-Homoserine <=> O-Phospho-L-homoserine. ATP + L-Homoserine <=> ADP + O-Phospho-L-homoserine (R01771, EC 2.7.1.39). Catalysed by phosphoserine / homoserine phosphotransferase: thrH.
O-Phospho-L-homoserine <=> L-Threonine. O-Phospho-L-homoserine + H2O <=> L-Threonine + Orthophosphate (R01466, EC 4.2.3.1). Catalysed by threonine synthase: thrC (QU661_01900).
L-Homoserine <=> O-Succinyl-L-homoserine. Succinyl-CoA + L-Homoserine <=> CoA + O-Succinyl-L-homoserine (R01777, EC 2.3.1.46). Catalysed by homoserine O-succinyltransferase/O-acetyltransferase: metA (QU661_02530).
N-Succinyl-LL-2,6-diaminoheptanedioate <=> LL-2,6-Diaminoheptanedioate. N-Succinyl-LL-2,6-diaminoheptanedioate + H2O <=> Succinate + LL-2,6-Diaminoheptanedioate (R02734, EC 3.5.1.18). Catalysed by succinyl-diaminopimelate desuccinylase: pepV (QU661_02395).
D-Allose 6-phosphate <=> D-Allulose 6-phosphate (R09030, EC 5.3.1.6). Catalysed by ribose 5-phosphate isomerase B: rpiB.
O-Phospho-L-serine <=> 3-Phosphonooxypyruvate. O-Phospho-L-serine + 2-Oxoglutarate <=> 3-Phosphonooxypyruvate + L-Glutamate (R04173, EC 2.6.1.52). Catalysed by phosphoserine aminotransferase: serC (QU661_05610).
2,3,4,5-Tetrahydrodipicolinate <=> (2S,4S)-4-Hydroxy-2,3,4,5-tetrahydrodipicolinate. 2,3,4,5-Tetrahydrodipicolinate + NAD+ + H2O <=> (2S,4S)-4-Hydroxy-2,3,4,5-tetrahydrodipicolinate + NADH + H+ (R04198, EC 1.17.1.8). Catalysed by 4-hydroxy-tetrahydrodipicolinate reductase: dapB (QU661_02770).
2,3,4,5-Tetrahydrodipicolinate <=> (2S,4S)-4-Hydroxy-2,3,4,5-tetrahydrodipicolinate. 2,3,4,5-Tetrahydrodipicolinate + NADP+ + H2O <=> (2S,4S)-4-Hydroxy-2,3,4,5-tetrahydrodipicolinate + NADPH + H+ (R04199, EC 1.17.1.8). Catalysed by 4-hydroxy-tetrahydrodipicolinate reductase: dapB.
